G_Fatty acid metabolism in an organism or community that the file does not name
Subsystem of redball (asaldivar93/haematococcus_lacustris), a genome-scale metabolic model of an organism or community that the file does not name. It holds 46 reactions and 34 genes.

reaction | equation | compartment | EC | gene rule | PMID
long-chain-fatty-acid-[acyl-carrier-protein] ligase (18:1(9Z)) | acyl carrier protein + ATP + octadecenoate (18:1(9Z)) → AMP + H+ + cis-octadec-9-enoyl-[acyl-carrier protein] ((9Z)-n-C18:1) + Diphosphate | chloroplast | - | - | -
long-chain-fatty-acid-[acyl-carrier-protein] ligase (14:0) | acyl carrier protein + ATP + tetradecanoate (n-C14:0) → AMP + H+ + Myristoyl-ACP (n-C14:0ACP) + Diphosphate | chloroplast | 6.2.1.20 | - | -
long-chain-fatty-acid-[acyl-carrier-protein] ligase (16:0) | acyl carrier protein + ATP + Hexadecanoate (n-C16:0) → AMP + H+ + Palmitoyl-ACP (n-C16:0ACP) + Diphosphate | chloroplast | 6.2.1.20 | - | -
long-chain-fatty-acid-[acyl-carrier-protein] ligase (16:1(9Z)) | acyl carrier protein + ATP + Hexadecenoate (16:1(9Z)) → AMP + H+ + cis-hexadec-9-enoyl-[acyl-carrier protein] ((9Z)-n-C16:1) + Diphosphate | chloroplast | - | - | -
long-chain-fatty-acid-[acyl-carrier-protein] ligase (18:1(11Z)) | acyl carrier protein + ATP + octadecenoate (18:1(11Z)) → AMP + H+ + cis-octadec-11-enoyl-[acyl-carrier protein] ((11Z)-n-C18:1) + Diphosphate | chloroplast | - | - | -
long-chain-fatty-acid-[acyl-carrier-protein] ligase (18:0) | acyl carrier protein + ATP + octadecanoate (n-C18:0) → AMP + H+ + Octadecanoyl-ACP (n-C18:0ACP) + Diphosphate | chloroplast | 6.2.1.20 | - | -
Palmitoyl-CoA:oxygen 2-oxidoreductase | FAD + Palmitoyl-CoA (n-C16:0CoA) → FADH2 + trans-Hexadec-2-enoyl-CoA | glyoxysome | 1.3.3.6, 1.3.8.7, 1.3.8.8 | KAJ9511992.1 or KAJ9512460.1 or KAJ9512554.1 or KAJ9512814.1 or KAJ9512960.1 or KAJ9513073.1 or KAJ9513081.1 or KAJ9521208.1 or KAJ9532969.1 or KAJ9533582.1 or KAJ9533953.1 or KAJ9506530.1 or KAJ9511992.1 or KAJ9512460.1 or KAJ9512554.1 or KAJ9512814.1 or KAJ9512960.1 or KAJ9513073.1 or KAJ9513081.1 or KAJ9524284.1 or KAJ9532969.1 or KAJ9533582.1 or KAJ9533953.1 or KAJ9506530.1 or KAJ9512554.1 or KAJ9513081.1 or KAJ9524284.1 or KAJ9532969.1 or KAJ9533582.1 or KAJ9533953.1 or KAJ9508906.1 or KAJ9509277.1 or KAJ9509971.1 | -
(S)-3-Hydroxyhexadecanoyl-CoA hydro-lyase | H2O + trans-Hexadec-2-enoyl-CoA ⇌ (S)-3-Hydroxyhexadecanoyl-CoA | glyoxysome | 4.2.1.17, 4.2.1.74 | KAJ9506665.1 or KAJ9515858.1 or KAJ9515903.1 or KAJ9516037.1 | -
(S)-3-Hydroxyhexadecanoyl-CoA:NAD oxidoreductase | (S)-3-Hydroxyhexadecanoyl-CoA + NAD+ ⇌ 3-Oxohexadecanoyl-CoA + H+ + NADH | glyoxysome | 1.1.1.211, 1.1.1.35 | KAJ9506665.1 or KAJ9515858.1 or KAJ9515903.1 or KAJ9516037.1 | -
myristoyl-CoA:acetylCoA C-myristoyltransferase | 3-Oxohexadecanoyl-CoA + CoA ⇌ Acetyl-CoA + Tetradecanoyl-CoA (n-C14:0CoA) | glyoxysome | - | KAJ9520193.1 or KAJ9520369.1 | -
Acetyl-CoA:acetyl-CoA C-acetyltransferase | Acetoacetyl-CoA + CoA ⇌ 2 Acetyl-CoA | glyoxysome | 2.3.1.9 | KAJ9520193.1 or KAJ9520369.1 | -
butanoyl-CoA:acetyl-CoA C-butanoyltransferase | 3-Oxohexanoyl-CoA + CoA ⇌ Acetyl-CoA + Butanoyl-CoA | glyoxysome | 2.3.1.16, 2.3.1.9 | KAJ9520193.1 or KAJ9520369.1 | -
Hexanoyl-CoA:acetyl-CoA C-acyltransferase | 3-Oxooctanoyl-CoA + CoA ⇌ Acetyl-CoA + Hexanoyl-CoA (n-C6:0CoA) | glyoxysome | 2.3.1.9 | KAJ9520193.1 or KAJ9520369.1 | -
Octanoyl-CoA:acetyl-CoA C-acyltransferase | 3-Oxodecanoyl-CoA + CoA ⇌ Acetyl-CoA + Octanoyl-CoA (n-C8:0CoA) | glyoxysome | - | KAJ9520193.1 or KAJ9520369.1 | -
Decanoyl-CoA:acetyl-CoA C-acyltransferase | 3-Oxododecanoyl-CoA + CoA ⇌ Acetyl-CoA + Decanoyl-CoA (n-C10:0CoA) | glyoxysome | - | KAJ9520193.1 or KAJ9520369.1 | -
Lauroyl-CoA:acetyl-CoA C-acyltransferase | 3-Oxotetradecanoyl-CoA + CoA ⇌ Acetyl-CoA + Dodecanoyl-CoA (n-C12:0CoA) | glyoxysome | - | KAJ9520193.1 or KAJ9520369.1 | -
Lauroyl-CoA:(acceptor) 2,3-oxidoreductase | Dodecanoyl-CoA (n-C12:0CoA) + FAD → trans-Dodec-2-enoyl-CoA + FADH2 | glyoxysome | 1.3.3.6, 1.3.8.7, 1.3.8.8 | KAJ9511992.1 or KAJ9512460.1 or KAJ9512554.1 or KAJ9512814.1 or KAJ9512960.1 or KAJ9513073.1 or KAJ9513081.1 or KAJ9521208.1 or KAJ9532969.1 or KAJ9533582.1 or KAJ9533953.1 or KAJ9506530.1 or KAJ9511992.1 or KAJ9512460.1 or KAJ9512554.1 or KAJ9512814.1 or KAJ9512960.1 or KAJ9513073.1 or KAJ9513081.1 or KAJ9524284.1 or KAJ9532969.1 or KAJ9533582.1 or KAJ9533953.1 or KAJ9506530.1 or KAJ9512554.1 or KAJ9513081.1 or KAJ9524284.1 or KAJ9532969.1 or KAJ9533582.1 or KAJ9533953.1 or KAJ9508906.1 or KAJ9509277.1 or KAJ9509971.1 | -
(S)-3-Hydroxydodecanoyl-CoA hydro-lyase | trans-Dodec-2-enoyl-CoA + H2O ⇌ (S)-3-Hydroxydodecanoyl-CoA | glyoxysome | 4.2.1.17, 4.2.1.74 | KAJ9506665.1 or KAJ9515858.1 or KAJ9515903.1 or KAJ9516037.1 | -
(S)-3-hydroxydodecanoyl-CoA:NAD oxidoreductase | (S)-3-Hydroxydodecanoyl-CoA + NAD+ ⇌ 3-Oxododecanoyl-CoA + H+ + NADH | glyoxysome | 1.1.1.211, 1.1.1.35 | KAJ9506665.1 or KAJ9515858.1 or KAJ9515903.1 or KAJ9516037.1 | -
Decanoyl-CoA:(acceptor) 2,3-oxidoreductase | Decanoyl-CoA (n-C10:0CoA) + FAD → trans-Dec-2-enoyl-CoA + FADH2 | glyoxysome | 1.3.99.3 | KAJ9511992.1 or KAJ9512460.1 or KAJ9512554.1 or KAJ9512814.1 or KAJ9512960.1 or KAJ9513073.1 or KAJ9513081.1 or KAJ9521208.1 or KAJ9532969.1 or KAJ9533582.1 or KAJ9533953.1 or KAJ9506530.1 or KAJ9511992.1 or KAJ9512460.1 or KAJ9512554.1 or KAJ9512814.1 or KAJ9512960.1 or KAJ9513073.1 or KAJ9513081.1 or KAJ9524284.1 or KAJ9532969.1 or KAJ9533582.1 or KAJ9533953.1 or KAJ9506530.1 or KAJ9512554.1 or KAJ9513081.1 or KAJ9524284.1 or KAJ9532969.1 or KAJ9533582.1 or KAJ9533953.1 or KAJ9508906.1 or KAJ9509277.1 or KAJ9509971.1 | -
(S)-Hydroxydecanoyl-CoA hydro-lyase | trans-Dec-2-enoyl-CoA + H2O ⇌ (S)-3-Hydroxydecanoyl-CoA | glyoxysome | 4.2.1.17, 4.2.1.74 | KAJ9506665.1 or KAJ9515858.1 or KAJ9515903.1 or KAJ9516037.1 | -
(S)-hydroxydecanoyl-CoA:NAD oxidoreductase | (S)-3-Hydroxydecanoyl-CoA + NAD+ ⇌ 3-Oxodecanoyl-CoA + H+ + NADH | glyoxysome | 1.1.1.211, 1.1.1.35 | KAJ9506665.1 or KAJ9515858.1 or KAJ9515903.1 or KAJ9516037.1 | -
Octanoyl-CoA:oxygen 2-oxidoreductase | FAD + Octanoyl-CoA (n-C8:0CoA) → FADH2 + trans-Oct-2-enoyl-CoA | glyoxysome | 1.3.3.6, 1.3.8.7, 1.3.8.8 | KAJ9511992.1 or KAJ9512460.1 or KAJ9512554.1 or KAJ9512814.1 or KAJ9512960.1 or KAJ9513073.1 or KAJ9513081.1 or KAJ9521208.1 or KAJ9532969.1 or KAJ9533582.1 or KAJ9533953.1 or KAJ9506530.1 or KAJ9511992.1 or KAJ9512460.1 or KAJ9512554.1 or KAJ9512814.1 or KAJ9512960.1 or KAJ9513073.1 or KAJ9513081.1 or KAJ9524284.1 or KAJ9532969.1 or KAJ9533582.1 or KAJ9533953.1 or KAJ9506530.1 or KAJ9512554.1 or KAJ9513081.1 or KAJ9524284.1 or KAJ9532969.1 or KAJ9533582.1 or KAJ9533953.1 or KAJ9508906.1 or KAJ9509277.1 or KAJ9509971.1 | -
(S)-Hydroxyoctanoyl-CoA hydro-lyase | H2O + trans-Oct-2-enoyl-CoA ⇌ (S)-3-Hydroxyoctanoyl-CoA | glyoxysome | 4.2.1.17, 4.2.1.74 | KAJ9506665.1 or KAJ9515858.1 or KAJ9515903.1 or KAJ9516037.1 | -
(S)-hydroxyoctanoyl-CoA:NAD oxidoreductase | (S)-3-Hydroxyoctanoyl-CoA + NAD+ ⇌ 3-Oxooctanoyl-CoA + H+ + NADH | glyoxysome | 1.1.1.211, 1.1.1.35 | KAJ9506665.1 or KAJ9515858.1 or KAJ9515903.1 or KAJ9516037.1 | -
Hexanoyl-CoA:(acceptor) 2,3-oxidoreductase | FAD + Hexanoyl-CoA (n-C6:0CoA) → FADH2 + trans-Hex-2-enoyl-CoA | glyoxysome | 1.3.99.3 | KAJ9511992.1 or KAJ9512460.1 or KAJ9512554.1 or KAJ9512814.1 or KAJ9512960.1 or KAJ9513073.1 or KAJ9513081.1 or KAJ9521208.1 or KAJ9532969.1 or KAJ9533582.1 or KAJ9533953.1 or KAJ9506530.1 or KAJ9511992.1 or KAJ9512460.1 or KAJ9512554.1 or KAJ9512814.1 or KAJ9512960.1 or KAJ9513073.1 or KAJ9513081.1 or KAJ9524284.1 or KAJ9532969.1 or KAJ9533582.1 or KAJ9533953.1 or KAJ9506530.1 or KAJ9512554.1 or KAJ9513081.1 or KAJ9524284.1 or KAJ9532969.1 or KAJ9533582.1 or KAJ9533953.1 or KAJ9508906.1 or KAJ9509277.1 or KAJ9509971.1 | -
(S)-Hydroxyhexanoyl-CoA hydro-lyase | H2O + trans-Hex-2-enoyl-CoA ⇌ (S)-3-Hydroxyhexanoyl-CoA | glyoxysome | 4.2.1.17, 4.2.1.74 | KAJ9506665.1 or KAJ9515858.1 or KAJ9515903.1 or KAJ9516037.1 | -
(S)-hydroxyhexanoyl-CoA:NAD oxidoreductase | (S)-3-Hydroxyhexanoyl-CoA + NAD+ ⇌ 3-Oxohexanoyl-CoA + H+ + NADH | glyoxysome | 1.1.1.211, 1.1.1.35 | KAJ9506665.1 or KAJ9515858.1 or KAJ9515903.1 or KAJ9516037.1 | -
Butanoyl-CoA:oxygen 2-oxidoreductase | Butanoyl-CoA + FAD → Crotonoyl-CoA + FADH2 | glyoxysome | 1.3.3.6, 1.3.8.1, 1.3.8.7 | KAJ9511992.1 or KAJ9512460.1 or KAJ9512554.1 or KAJ9512814.1 or KAJ9512960.1 or KAJ9513073.1 or KAJ9513081.1 or KAJ9521208.1 or KAJ9532969.1 or KAJ9533582.1 or KAJ9533953.1 or KAJ9506530.1 or KAJ9511992.1 or KAJ9512460.1 or KAJ9512554.1 or KAJ9512814.1 or KAJ9512960.1 or KAJ9513073.1 or KAJ9513081.1 or KAJ9524284.1 or KAJ9532969.1 or KAJ9533582.1 or KAJ9533953.1 or KAJ9506530.1 or KAJ9512554.1 or KAJ9513081.1 or KAJ9524284.1 or KAJ9532969.1 or KAJ9533582.1 or KAJ9533953.1 or KAJ9508906.1 or KAJ9509277.1 or KAJ9509971.1 | -
(S)-3-Hydroxybutanoyl-CoA hydro-lyase | Crotonoyl-CoA + H2O ⇌ (S)-3-Hydroxybutanoyl-CoA | glyoxysome | 4.2.1.150, 4.2.1.17, 4.2.1.55 | KAJ9506665.1 or KAJ9515858.1 or KAJ9515903.1 or KAJ9516037.1 | -
(S)-3-Hydroxybutanoyl-CoA:NAD oxidoreductase | (S)-3-Hydroxybutanoyl-CoA + NAD+ ⇌ Acetoacetyl-CoA + H+ + NADH | glyoxysome | 1.1.1.35 | KAJ9506665.1 or KAJ9515858.1 or KAJ9515903.1 or KAJ9516037.1 | -
Tetradecanoyl-CoA:(acceptor) 2,3-oxidoreductase | FAD + Tetradecanoyl-CoA (n-C14:0CoA) → FADH2 + trans-Tetradec-2-enoyl-CoA | glyoxysome | 1.3.3.6, 1.3.8.7, 1.3.8.8 | KAJ9511992.1 or KAJ9512460.1 or KAJ9512554.1 or KAJ9512814.1 or KAJ9512960.1 or KAJ9513073.1 or KAJ9513081.1 or KAJ9521208.1 or KAJ9532969.1 or KAJ9533582.1 or KAJ9533953.1 or KAJ9506530.1 or KAJ9511992.1 or KAJ9512460.1 or KAJ9512554.1 or KAJ9512814.1 or KAJ9512960.1 or KAJ9513073.1 or KAJ9513081.1 or KAJ9524284.1 or KAJ9532969.1 or KAJ9533582.1 or KAJ9533953.1 or KAJ9506530.1 or KAJ9512554.1 or KAJ9513081.1 or KAJ9524284.1 or KAJ9532969.1 or KAJ9533582.1 or KAJ9533953.1 or KAJ9508906.1 or KAJ9509277.1 or KAJ9509971.1 | -
(S)-3-Hydroxytetradecanoyl-CoA hydro-lyase | H2O + trans-Tetradec-2-enoyl-CoA ⇌ (S)-3-Hydroxytetradecanoyl-CoA | glyoxysome | 4.2.1.17, 4.2.1.74 | KAJ9506665.1 or KAJ9515858.1 or KAJ9515903.1 or KAJ9516037.1 | -
(S)-3-Hydroxytetradecanoyl-CoA:NAD oxidoreductase | (S)-3-Hydroxytetradecanoyl-CoA + NAD+ ⇌ 3-Oxotetradecanoyl-CoA + H+ + NADH | glyoxysome | 1.1.1.211, 1.1.1.35 | KAJ9506665.1 or KAJ9515858.1 or KAJ9515903.1 or KAJ9516037.1 | -
Coniferonic acid:CoA ligase (AMP-forming) | ATP + coniferonic acid (18:4(5Z,9Z,12Z,15Z)) + CoA → AMP + coniferonyl-coa + H+ + Diphosphate | cytoplasm | - | KAJ9507758.1 or KAJ9507909.1 or KAJ9523785.1 or KAJ9523975.1 or KAJ9525357.1 or KAJ9526266.1 or KAJ9527157.1 or KAJ9529633.1 or KAJ9507758.1 or KAJ9507909.1 or KAJ9523785.1 or KAJ9523975.1 or KAJ9525357.1 or KAJ9526266.1 or KAJ9527157.1 or KAJ9529633.1 or KAJ9507758.1 or KAJ9507909.1 or KAJ9523785.1 or KAJ9523975.1 or KAJ9525357.1 or KAJ9526266.1 or KAJ9527157.1 or KAJ9529633.1 | -
Palmitate:CoA ligase (AMP-forming) | ATP + CoA + Hexadecanoate (n-C16:0) → AMP + Palmitoyl-CoA (n-C16:0CoA) + Diphosphate | cytoplasm | 6.2.1.3 | KAJ9507758.1 or KAJ9507909.1 or KAJ9523785.1 or KAJ9523975.1 or KAJ9525357.1 or KAJ9526266.1 or KAJ9527157.1 or KAJ9529633.1 or KAJ9507758.1 or KAJ9507909.1 or KAJ9523785.1 or KAJ9523975.1 or KAJ9525357.1 or KAJ9526266.1 or KAJ9527157.1 or KAJ9529633.1 or KAJ9507758.1 or KAJ9507909.1 or KAJ9523785.1 or KAJ9523975.1 or KAJ9525357.1 or KAJ9526266.1 or KAJ9527157.1 or KAJ9529633.1 | -
Linoleic acid:CoA ligase (AMP-forming) | ATP + CoA + linoleic acid (all cis C18:2) n-6 → AMP + linoleic coenzyme A + Diphosphate | cytoplasm | 6.2.1.3 | KAJ9507758.1 or KAJ9507909.1 or KAJ9523785.1 or KAJ9523975.1 or KAJ9525357.1 or KAJ9526266.1 or KAJ9527157.1 or KAJ9529633.1 or KAJ9507758.1 or KAJ9507909.1 or KAJ9523785.1 or KAJ9523975.1 or KAJ9525357.1 or KAJ9526266.1 or KAJ9527157.1 or KAJ9529633.1 or KAJ9507758.1 or KAJ9507909.1 or KAJ9523785.1 or KAJ9523975.1 or KAJ9525357.1 or KAJ9526266.1 or KAJ9527157.1 or KAJ9529633.1 | -
alpha-Linolenic acid:CoA ligase (AMP-forming) | ATP + CoA + alpha-Linolenic acid, C18:3, n-3 → AMP + alpha-Linolenoyl-CoA + Diphosphate | cytoplasm | 6.2.1.3 | KAJ9507758.1 or KAJ9507909.1 or KAJ9523785.1 or KAJ9523975.1 or KAJ9525357.1 or KAJ9526266.1 or KAJ9527157.1 or KAJ9529633.1 or KAJ9507758.1 or KAJ9507909.1 or KAJ9523785.1 or KAJ9523975.1 or KAJ9525357.1 or KAJ9526266.1 or KAJ9527157.1 or KAJ9529633.1 or KAJ9507758.1 or KAJ9507909.1 or KAJ9523785.1 or KAJ9523975.1 or KAJ9525357.1 or KAJ9526266.1 or KAJ9527157.1 or KAJ9529633.1 | -
gamma-Linolenic acid:CoA ligase (AMP-forming) | ATP + CoA + gamma-linolenic acid → AMP + gamma-linolenoyl-CoA + Diphosphate | cytoplasm | - | KAJ9507758.1 or KAJ9507909.1 or KAJ9523785.1 or KAJ9523975.1 or KAJ9525357.1 or KAJ9526266.1 or KAJ9527157.1 or KAJ9529633.1 or KAJ9507758.1 or KAJ9507909.1 or KAJ9523785.1 or KAJ9523975.1 or KAJ9525357.1 or KAJ9526266.1 or KAJ9527157.1 or KAJ9529633.1 or KAJ9507758.1 or KAJ9507909.1 or KAJ9523785.1 or KAJ9523975.1 or KAJ9525357.1 or KAJ9526266.1 or KAJ9527157.1 or KAJ9529633.1 | -
Pinolenic acid:CoA ligase (AMP-forming) | ATP + CoA + pinolenic acid (18:3(5Z,9Z,12Z)) → AMP + pinolenyl-coa + Diphosphate | cytoplasm | - | KAJ9507758.1 or KAJ9507909.1 or KAJ9523785.1 or KAJ9523975.1 or KAJ9525357.1 or KAJ9526266.1 or KAJ9527157.1 or KAJ9529633.1 or KAJ9507758.1 or KAJ9507909.1 or KAJ9523785.1 or KAJ9523975.1 or KAJ9525357.1 or KAJ9526266.1 or KAJ9527157.1 or KAJ9529633.1 or KAJ9507758.1 or KAJ9507909.1 or KAJ9523785.1 or KAJ9523975.1 or KAJ9525357.1 or KAJ9526266.1 or KAJ9527157.1 or KAJ9529633.1 | -
cytochrome P-450 reductase, chloroplast | Oxidized flavoprotein (cytochrome P-450) + H+ + NADPH ⇌ Reduced flavoprotein (cytochrome P-450) + NADP+ | chloroplast | 1.6.2.4 | KAJ9517855.1 | -
fatty acid omega-hydroxylase (12:0) | Reduced flavoprotein (cytochrome P-450) + Dodecanoate (n-C12:0) + O2 → Oxidized flavoprotein (cytochrome P-450) + H2O + omega hydroxy dodecanoate (n-C12:0) | chloroplast | - | KAJ9506293.1 or KAJ9520820.1 or KAJ9530244.1 | -
fatty acid omega-hydroxylase (14:0) | Reduced flavoprotein (cytochrome P-450) + O2 + tetradecanoate (n-C14:0) → Oxidized flavoprotein (cytochrome P-450) + H2O + omega hydroxy tetradecanoate (n-C14:0) | chloroplast | - | KAJ9506293.1 or KAJ9520820.1 or KAJ9530244.1 | -
fatty acid omega-hydroxylase (16:0) | Reduced flavoprotein (cytochrome P-450) + Hexadecanoate (n-C16:0) + O2 → Oxidized flavoprotein (cytochrome P-450) + H2O + omega hydroxy hexadecanoate (n-C16:0) | chloroplast | - | KAJ9506293.1 or KAJ9520820.1 or KAJ9530244.1 | -
fatty acid omega-hydroxylase (18:1(9Z)) | Reduced flavoprotein (cytochrome P-450) + O2 + octadecenoate (18:1(9Z)) → Oxidized flavoprotein (cytochrome P-450) + H2O + omega hydroxy octadecenoate (18:1(9Z)) | chloroplast | - | KAJ9506293.1 or KAJ9520820.1 or KAJ9530244.1 | -
fatty acid omega-hydroxylase (18:2(9Z,12Z)) | Reduced flavoprotein (cytochrome P-450) + linoleic acid (all cis C18:2) n-6 + O2 → Oxidized flavoprotein (cytochrome P-450) + H2O + omega hydroxy linoleate (18:2(9Z,12Z)) | chloroplast | - | KAJ9506293.1 or KAJ9520820.1 or KAJ9530244.1 | -

Genes: KAJ9520193.1, KAJ9520369.1, KAJ9511992.1, KAJ9512460.1, KAJ9512554.1, KAJ9512814.1, KAJ9512960.1, KAJ9513073.1, KAJ9513081.1, KAJ9521208.1, KAJ9532969.1, KAJ9533582.1, KAJ9533953.1, KAJ9506530.1, KAJ9524284.1, KAJ9508906.1, KAJ9509277.1, KAJ9509971.1, KAJ9507758.1, KAJ9507909.1, KAJ9523785.1, KAJ9523975.1, KAJ9525357.1, KAJ9526266.1, KAJ9527157.1, KAJ9529633.1, KAJ9517855.1, KAJ9506665.1, KAJ9515858.1, KAJ9515903.1, KAJ9516037.1, KAJ9506293.1, KAJ9520820.1, KAJ9530244.1